Pathway: Metabolic pathways - Rhizobium sp. N731 (part 4 of 9)
KEGG pathway rhx01100
Organism: Rhizobium sp. N731 (Prokaryotes > Bacteria > Alphaproteobacteria > Rhizobium)
Genes are placed on KEGG's reference pathway by orthology. The organism may not use every step.

beta-Oxidation (module M00087, partly present):
26. Crotonoyl-CoA <=> (S)-3-Hydroxybutanoyl-CoA. (S)-3-Hydroxybutanoyl-CoA <=> Crotonoyl-CoA + H2O (R03026, EC 4.2.1.150, 4.2.1.17). Catalysed by enoyl-CoA hydratase: fadB; short-chain-enoyl-CoA hydratase: AMK02_CH01769; 3-hydroxyacyl-CoA dehydrogenase / enoyl-CoA hydratase / 3-hydroxybutyryl-CoA epimerase: fadJ.
27. (S)-3-Hydroxybutanoyl-CoA <=> Acetoacetyl-CoA. (S)-3-Hydroxybutanoyl-CoA + NAD+ <=> Acetoacetyl-CoA + NADH + H+ (R01975, EC 1.1.1.35). Catalysed by 3-hydroxyacyl-CoA dehydrogenase / enoyl-CoA hydratase / 3-hydroxybutyryl-CoA epimerase: fadJ.
28. Acetoacetyl-CoA <=> Acetyl-CoA. 2 Acetyl-CoA <=> CoA + Acetoacetyl-CoA (R00238, EC 2.3.1.9). Catalysed by acetyl-CoA C-acetyltransferase: fadA, phbA, AMK02_PB00085, vraB.

Cobalamin biosynthesis, anaerobic, uroporphyrinogen III => sirohydrochlorin => cobyrinate a,c-diamide (module M00924, partly present):
1. Uroporphyrinogen III <=> Precorrin 2. Reaction R03194 (cysG, cobA), as in step 1 of module M00925.
2. Precorrin 2 <=> Sirohydrochlorin. Precorrin 2 + NAD+ <=> Sirohydrochlorin + NADH + H+ (R03947, EC 1.3.1.76). Catalysed by uroporphyrin-III C-methyltransferase / precorrin-2 dehydrogenase / sirohydrochlorin ferrochelatase: cysG.
3. Sirohydrochlorin <=> Cobalt-sirohydrochlorin. Reaction R05807. No gene is listed for this step.
4. Cobalt-sirohydrochlorin <=> Cobalt-factor III. Cobalt-sirohydrochlorin + S-Adenosyl-L-methionine <=> Cobalt-factor III + S-Adenosyl-L-homocysteine (R05808, EC 2.1.1.151). Catalysed by precorrin-2/cobalt-factor-2 C20-methyltransferase: cobI.
5. Cobalt-factor III <=> Cobalt-precorrin 4. S-Adenosyl-L-methionine + Cobalt-factor III + Reduced acceptor <=> S-Adenosyl-L-homocysteine + Cobalt-precorrin 4 + Acceptor (R11580, EC 2.1.1.272). Catalysed by precorrin-3B C17-methyltransferase / cobalt-factor III methyltransferase: cobJ.
6. Cobalt-precorrin 4 <=> Cobalt-precorrin 5A. Cobalt-precorrin 4 + S-Adenosyl-L-methionine <=> Cobalt-precorrin 5A + S-Adenosyl-L-homocysteine (R05810, EC 2.1.1.271). Catalysed by precorrin-4/cobalt-precorrin-4 C11-methyltransferase: cobM.
7. Cobalt-precorrin 5A <=> Cobalt-precorrin 5B. Cobalt-precorrin 5A + H2O <=> Cobalt-precorrin 5B + Acetaldehyde (R07772, EC 3.7.1.12). Catalysed by cobalt-precorrin 5A hydrolase: AMK02_CH02561.
8. Cobalt-precorrin 5B <=> Cobalt-precorrin 6. Reaction R07773. No gene is listed for this step.
9. Cobalt-precorrin 6 <=> Cobalt-dihydro-precorrin 6. Cobalt-precorrin 6 + NADH + H+ <=> Cobalt-dihydro-precorrin 6 + NAD+ (R05812, EC 1.3.1.106). Catalysed by precorrin-6A/cobalt-precorrin-6A reductase: cobK.
10. Cobalt-dihydro-precorrin 6 <=> Cobalt-precorrin 7. Cobalt-dihydro-precorrin 6 + S-Adenosyl-L-methionine <=> Cobalt-precorrin 7 + S-Adenosyl-L-homocysteine + CO2 (R07774, EC 2.1.1.196). Catalysed by precorrin-6B C5,15-methyltransferase / cobalt-precorrin-6B C5,C15-methyltransferase: cobL.
11. Cobalt-precorrin 7 <=> Cobalt-precorrin 8. Cobalt-precorrin 7 + S-Adenosyl-L-methionine <=> Cobalt-precorrin 8 + S-Adenosyl-L-homocysteine (R07775, EC 2.1.1.289). Catalysed by precorrin-6B C5,15-methyltransferase / cobalt-precorrin-6B C5,C15-methyltransferase: cobL.
12. Cobalt-precorrin 8 <=> Cobyrinate (R05814, EC 5.4.99.60). Catalysed by precorrin-8X/cobalt-precorrin-8 methylmutase: cobH.
13. Cobyrinate <=> Cob(II)yrinate a,c diamide. Cobyrinate + 2 L-Glutamine + 2 ATP + 2 H2O <=> Cob(II)yrinate a,c diamide + 2 L-Glutamate + 2 ADP + 2 Orthophosphate (R05815, EC 6.3.5.11). Catalysed by cobyrinic acid a,c-diamide synthase: cobB.

Reductive pentose phosphate cycle (Calvin cycle) (module M00165, partly present):
1. CO2 + D-Ribulose 1,5-bisphosphate <=> 3-Phospho-D-glycerate. Reaction R00024. No gene is listed for this step.
2. 3-Phospho-D-glycerate <=> 3-Phospho-D-glyceroyl phosphate. Reaction R01512 (pgk), as in step 3 of module M00002.
3. 3-Phospho-D-glyceroyl phosphate <=> D-Glyceraldehyde 3-phosphate. Reaction R01061 (gap), as in step 2 of module M00002.
4. D-Glyceraldehyde 3-phosphate <=> Glycerone phosphate. Reaction R01015 (tpiA-1), as in step 1 of module M00002.
5. D-Glyceraldehyde 3-phosphate + Glycerone phosphate <=> D-Fructose 1,6-bisphosphate. D-Fructose 1,6-bisphosphate <=> Glycerone phosphate + D-Glyceraldehyde 3-phosphate (R01068, EC 4.1.2.13). Catalysed by fructose-bisphosphate aldolase, class I: AMK02_CH03611.
6. D-Fructose 1,6-bisphosphate <=> D-Fructose 6-phosphate. Reaction R00762. No gene is listed for this step.
7. D-Fructose 6-phosphate + D-Glyceraldehyde 3-phosphate <=> D-Erythrose 4-phosphate + D-Xylulose 5-phosphate. Reaction R01067 (AMK02_CH02467, AMK02_CH02468, cbbT), as in step 8 of module M00004.
8. D-Erythrose 4-phosphate + Glycerone phosphate <=> Sedoheptulose 1,7-bisphosphate. Sedoheptulose 1,7-bisphosphate <=> Glycerone phosphate + D-Erythrose 4-phosphate (R01829, EC 4.1.2.13). Catalysed by fructose-bisphosphate aldolase, class I: AMK02_CH03611.
9. From the product of step 7: D-Erythrose 4-phosphate + D-Fructose 6-phosphate <=> Sedoheptulose 7-phosphate + D-Glyceraldehyde 3-phosphate. Reaction R08575 (tal), as in step 7 of module M00004.
10. From the product of step 8: Sedoheptulose 1,7-bisphosphate <=> Sedoheptulose 7-phosphate. Reaction R01845. No gene is listed for this step.
11. Sedoheptulose 7-phosphate + D-Glyceraldehyde 3-phosphate <=> D-Ribose 5-phosphate + D-Xylulose 5-phosphate. Reaction R01641 (AMK02_CH02467, AMK02_CH02468, cbbT), as in step 6 of module M00004.
12. D-Ribose 5-phosphate <=> D-Ribulose 5-phosphate. Reaction R01056 (rpiA), as in step 5 of module M00004.
13. From the product of step 11: D-Xylulose 5-phosphate <=> D-Ribulose 5-phosphate. Reaction R01529 (rpe), as in step 4 of module M00004.
14. D-Ribulose 5-phosphate <=> D-Ribulose 1,5-bisphosphate. Reaction R01523. No gene is listed for this step.

KDO2-lipid A biosynthesis, Raetz pathway, LpxL-LpxM type (module M00060, partly present):
1. UDP-N-acetyl-alpha-D-glucosamine <=> UDP-3-O-(3-hydroxytetradecanoyl)-N-acetylglucosamine. (3R)-3-Hydroxytetradecanoyl-[acyl-carrier protein] + UDP-N-acetyl-alpha-D-glucosamine <=> Acyl-carrier protein + UDP-3-O-(3-hydroxytetradecanoyl)-N-acetylglucosamine (R04567, EC 2.3.1.129). Catalysed by UDP-N-acetylglucosamine acyltransferase: lpxA (AMK02_CH01993).
2. UDP-3-O-(3-hydroxytetradecanoyl)-N-acetylglucosamine <=> UDP-3-O-(3-hydroxytetradecanoyl)-D-glucosamine. UDP-3-O-(3-hydroxytetradecanoyl)-N-acetylglucosamine + H2O <=> UDP-3-O-(3-hydroxytetradecanoyl)-D-glucosamine + Acetate (R04587, EC 3.5.1.108). Catalysed by UDP-3-O-[3-hydroxymyristoyl] N-acetylglucosamine deacetylase: lpxC (AMK02_CH02935).
3. UDP-3-O-(3-hydroxytetradecanoyl)-D-glucosamine <=> UDP-2,3-bis(3-hydroxytetradecanoyl)glucosamine. UDP-3-O-(3-hydroxytetradecanoyl)-D-glucosamine + (3R)-3-Hydroxytetradecanoyl-[acyl-carrier protein] <=> UDP-2,3-bis(3-hydroxytetradecanoyl)glucosamine + Acyl-carrier protein (R04550, EC 2.3.1.191). Catalysed by UDP-3-O-[3-hydroxymyristoyl] glucosamine N-acyltransferase: lpxD (AMK02_CH01991).
4. UDP-2,3-bis(3-hydroxytetradecanoyl)glucosamine <=> Lipid X. UDP-2,3-bis(3-hydroxytetradecanoyl)glucosamine + H2O <=> UMP + Lipid X (R04549, EC 3.6.1.54). Catalysed by UDP-2,3-diacylglucosamine hydrolase: AMK02_CH01994.
5. UDP-2,3-bis(3-hydroxytetradecanoyl)glucosamine + Lipid X <=> Lipid A disaccharide. UDP-2,3-bis(3-hydroxytetradecanoyl)glucosamine + Lipid X <=> UDP + Lipid A disaccharide (R04606, EC 2.4.1.182). Catalysed by lipid-A-disaccharide synthase: lpxB (AMK02_CH01995).
6. Lipid A disaccharide <=> 2,3,2'3'-Tetrakis(3-hydroxytetradecanoyl)-D-glucosaminyl-1,6-beta-D-glucosamine 1,4'-bisphosphate. ATP + Lipid A disaccharide <=> ADP + 2,3,2'3'-Tetrakis(3-hydroxytetradecanoyl)-D-glucosaminyl-1,6-beta-D-glucosamine 1,4'-bisphosphate (R04657, EC 2.7.1.130). Catalysed by tetraacyldisaccharide 4'-kinase: lpxK (AMK02_CH00885).
7. 2,3,2'3'-Tetrakis(3-hydroxytetradecanoyl)-D-glucosaminyl-1,6-beta-D-glucosamine 1,4'-bisphosphate <=> 3-Deoxy-D-manno-octulosonyl-lipid IV(A). 2,3,2'3'-Tetrakis(3-hydroxytetradecanoyl)-D-glucosaminyl-1,6-beta-D-glucosamine 1,4'-bisphosphate + CMP-3-deoxy-D-manno-octulosonate <=> 3-Deoxy-D-manno-octulosonyl-lipid IV(A) + CMP (R04658, EC 2.4.99.12). Catalysed by 3-deoxy-D-manno-octulosonic-acid transferase: AMK02_CH00883.
8. 3-Deoxy-D-manno-octulosonyl-lipid IV(A) <=> KDO2-lipid IVA. 3-Deoxy-D-manno-octulosonyl-lipid IV(A) + CMP-3-deoxy-D-manno-octulosonate <=> KDO2-lipid IVA + CMP (R05074, EC 2.4.99.13). Catalysed by 3-deoxy-D-manno-octulosonic-acid transferase: AMK02_CH00883.
9. KDO2-lipid IVA <=> Lauroyl-KDO2-lipid IV(A). Dodecanoyl-[acyl-carrier protein] + KDO2-lipid IVA <=> Lauroyl-KDO2-lipid IV(A) + Acyl-carrier protein (R05146, EC 2.3.1.241). Catalysed by Kdo2-lipid IVA lauroyltransferase/acyltransferase: AMK02_CH02547.
10. Lauroyl-KDO2-lipid IV(A) <=> KDO2-lipid A. Reaction R05075. No gene is listed for this step.

Heme biosynthesis, plants and bacteria, glutamate => heme (module M00121, partly present):
1. L-Glutamate <=> L-Glutamyl-tRNA(Glu). tRNA(Glu) + L-Glutamate + ATP <=> L-Glutamyl-tRNA(Glu) + Diphosphate + AMP (R05578, EC 6.1.1.17). Catalysed by glutamyl-tRNA synthetase: gltX (AMK02_CH03775).
2. L-Glutamyl-tRNA(Glu) <=> (S)-4-Amino-5-oxopentanoate. Reaction R04109. No gene is listed for this step.
3. (S)-4-Amino-5-oxopentanoate <=> 5-Aminolevulinate. Reaction R02272. No gene is listed for this step.
4. 5-Aminolevulinate <=> Porphobilinogen. 2 5-Aminolevulinate <=> Porphobilinogen + 2 H2O (R00036, EC 4.2.1.24). Catalysed by porphobilinogen synthase: hemB (AMK02_CH01553).
5. Porphobilinogen <=> Hydroxymethylbilane. 4 Porphobilinogen + H2O <=> Hydroxymethylbilane + 4 Ammonia (R00084, EC 2.5.1.61). Catalysed by hydroxymethylbilane synthase: hemC (AMK02_CH04031).
6. Hydroxymethylbilane <=> Uroporphyrinogen III. Hydroxymethylbilane <=> Uroporphyrinogen III + H2O (R03165, EC 4.2.1.75). Catalysed by uroporphyrinogen-III synthase: hemD (AMK02_CH04032).
7. Uroporphyrinogen III <=> Coproporphyrinogen III. Uroporphyrinogen III <=> Coproporphyrinogen III + 4 CO2 (R03197, EC 4.1.1.37). Catalysed by uroporphyrinogen decarboxylase: hemE (AMK02_CH04262).
8. Coproporphyrinogen III <=> Protoporphyrinogen IX. Coproporphyrinogen III + Oxygen <=> Protoporphyrinogen IX + 2 CO2 + 2 H2O (R03220, EC 1.3.3.3). Catalysed by coproporphyrinogen III oxidase: hemF (AMK02_CH03135). Alternatively: Coproporphyrinogen III + 2 S-Adenosyl-L-methionine <=> Protoporphyrinogen IX + 2 CO2 + 2 L-Methionine + 2 5'-Deoxyadenosine (R06895, EC 1.3.98.3). Catalysed by oxygen-independent coproporphyrinogen III oxidase: hemN-1 (AMK02_PB00161), hemN-2 (AMK02_PC00308), hemN-3 (AMK02_PC00338).
9. Protoporphyrinogen IX <=> Protoporphyrin. Protoporphyrinogen IX + 3 Acceptor <=> Protoporphyrin + 3 Reduced acceptor (R12605, EC 1.3.99.-). Catalysed by protoporphyrinogen IX oxidase: AMK02_CH04261.
10. Protoporphyrin <=> Heme. Protoporphyrin + Fe2+ <=> Heme + 2 H+ (R00310, EC 4.98.1.1). Catalysed by protoporphyrin/coproporphyrin ferrochelatase: hemH (AMK02_CH03669).

Cobalamin biosynthesis, cobyrinate a,c-diamide => cobalamin (module M00122, partly present):
1. Cob(II)yrinate a,c diamide <=> Adenosyl cobyrinate a,c diamide. 2 ATP + 2 Cob(II)yrinate a,c diamide + [Reduced NADPH---hemoprotein reductase] <=> 2 Triphosphate + 2 Adenosyl cobyrinate a,c diamide + [Oxidized NADPH---hemoprotein reductase] (R12184, EC 2.5.1.17). Catalysed by cob(I)alamin adenosyltransferase: AMK02_CH03910; cob(I)alamin adenosyltransferase: cobO (AMK02_CH02563).
2. Adenosyl cobyrinate a,c diamide <=> Adenosyl cobyrinate hexaamide. Adenosyl cobyrinate a,c diamide + 4 L-Glutamine + 4 ATP + 4 H2O <=> Adenosyl cobyrinate hexaamide + 4 L-Glutamate + 4 Orthophosphate + 4 ADP (R05225, EC 6.3.5.10). Catalysed by adenosylcobyric acid synthase: cobQ (AMK02_CH02569).
3. Adenosyl cobyrinate hexaamide <=> Adenosyl cobinamide. ATP + Adenosyl cobyrinate hexaamide + (R)-1-Aminopropan-2-ol <=> ADP + Orthophosphate + Adenosyl cobinamide (R07302, EC 6.3.1.10). Catalysed by cobalamin biosynthesis protein CobC: cobC (AMK02_CH02557); adenosylcobinamide-phosphate synthase: cobD (AMK02_CH02556).
4. Adenosyl cobinamide <=> Adenosyl cobinamide phosphate. Adenosyl cobinamide + ATP <=> Adenosyl cobinamide phosphate + ADP (R05221, EC 2.7.1.156). Catalysed by adenosylcobinamide kinase / adenosylcobinamide-phosphate guanylyltransferase: cobP (AMK02_CH02566). Alternatively: Adenosyl cobinamide + GTP <=> Adenosyl cobinamide phosphate + GDP (R06558, EC 2.7.1.156). Catalysed by adenosylcobinamide kinase / adenosylcobinamide-phosphate guanylyltransferase: cobP.
  Alternative to steps 3-4: Adenosyl cobyrinate hexaamide <=> Adenosyl cobinamide phosphate. Adenosyl cobyrinate hexaamide + D-1-Aminopropan-2-ol O-phosphate + ATP <=> Adenosyl cobinamide phosphate + ADP + Orthophosphate (R06529, EC 6.3.1.10). Catalysed by cobalamin biosynthesis protein CobC: cobC; adenosylcobinamide-phosphate synthase: cobD.
5. Adenosyl cobinamide phosphate <=> Adenosine-GDP-cobinamide. Adenosyl cobinamide phosphate + GTP <=> Adenosine-GDP-cobinamide + Diphosphate (R05222, EC 2.7.7.62). Catalysed by adenosylcobinamide kinase / adenosylcobinamide-phosphate guanylyltransferase: cobP.
6. New starting compound: Dimethylbenzimidazole <=> N1-(5-Phospho-alpha-D-ribosyl)-5,6-dimethylbenzimidazole. Nicotinate D-ribonucleotide + Dimethylbenzimidazole <=> Nicotinate + N1-(5-Phospho-alpha-D-ribosyl)-5,6-dimethylbenzimidazole + H+ (R04148, EC 2.4.2.21). Catalysed by nicotinate-nucleotide--dimethylbenzimidazole phosphoribosyltransferase: cobT (AMK02_CH02518).
7. N1-(5-Phospho-alpha-D-ribosyl)-5,6-dimethylbenzimidazole <=> alpha-Ribazole. Reaction R04594. No gene is listed for this step.
8. Adenosine-GDP-cobinamide + alpha-Ribazole <=> Cobamide coenzyme. Cobamide coenzyme + GMP <=> Adenosine-GDP-cobinamide + alpha-Ribazole (R05223, EC 2.7.8.26). Catalysed by adenosylcobinamide-GDP ribazoletransferase: cobS (AMK02_CH02519).

Riboflavin biosynthesis, plants and bacteria, GTP => riboflavin/FMN/FAD (module M00125, partly present):
1. GTP <=> 2,5-Diamino-6-(5-phospho-D-ribosylamino)pyrimidin-4(3H)-one. GTP + 4 H2O <=> Formate + 2,5-Diamino-6-(5-phospho-D-ribosylamino)pyrimidin-4(3H)-one + 2 Orthophosphate (R00425, EC 3.5.4.25). Catalysed by 3,4-dihydroxy 2-butanone 4-phosphate synthase / GTP cyclohydrolase II: ribBA-1 (AMK02_CH00975), ribBA-2 (AMK02_PC00147).
2. 2,5-Diamino-6-(5-phospho-D-ribosylamino)pyrimidin-4(3H)-one <=> 5-Amino-6-(5'-phosphoribosylamino)uracil. 2,5-Diamino-6-(5-phospho-D-ribosylamino)pyrimidin-4(3H)-one + H2O <=> 5-Amino-6-(5'-phosphoribosylamino)uracil + Ammonia (R03459, EC 3.5.4.26). Catalysed by diaminohydroxyphosphoribosylaminopyrimidine deaminase / 5-amino-6-(5-phosphoribosylamino)uracil reductase: AMK02_CH01559.
3. 5-Amino-6-(5'-phosphoribosylamino)uracil <=> 5-Amino-6-(5'-phospho-D-ribitylamino)uracil. 5-Amino-6-(5'-phospho-D-ribitylamino)uracil + NADP+ <=> 5-Amino-6-(5'-phosphoribosylamino)uracil + NADPH + H+ (R03458, EC 1.1.1.193). Catalysed by diaminohydroxyphosphoribosylaminopyrimidine deaminase / 5-amino-6-(5-phosphoribosylamino)uracil reductase: AMK02_CH01559.
4. 5-Amino-6-(5'-phospho-D-ribitylamino)uracil <=> 5-Amino-6-(1-D-ribitylamino)uracil. Reaction R07280. No gene is listed for this step.
5. New starting compound: D-Ribulose 5-phosphate <=> L-3,4-Dihydroxybutan-2-one 4-phosphate. D-Ribulose 5-phosphate <=> L-3,4-Dihydroxybutan-2-one 4-phosphate + Formate (R07281, EC 4.1.99.12). Catalysed by 3,4-dihydroxy 2-butanone 4-phosphate synthase / GTP cyclohydrolase II: ribBA-1, ribBA-2.
6. 5-Amino-6-(1-D-ribitylamino)uracil + L-3,4-Dihydroxybutan-2-one 4-phosphate <=> 6,7-Dimethyl-8-(D-ribityl)lumazine. 5-Amino-6-(1-D-ribitylamino)uracil + L-3,4-Dihydroxybutan-2-one 4-phosphate <=> 6,7-Dimethyl-8-(D-ribityl)lumazine + 2 H2O + Orthophosphate (R04457, EC 2.5.1.78). Catalysed by 6,7-dimethyl-8-ribityllumazine synthase: ribH-1 (AMK02_CH01564), ribH-2 (AMK02_CH02775).
7. 6,7-Dimethyl-8-(D-ribityl)lumazine <=> Riboflavin. 2 6,7-Dimethyl-8-(D-ribityl)lumazine <=> Riboflavin + 5-Amino-6-(1-D-ribitylamino)uracil (R00066, EC 2.5.1.9). Catalysed by riboflavin synthase: ribE (AMK02_CH01560).
8. Riboflavin <=> FMN. ATP + Riboflavin <=> ADP + FMN (R00549, EC 2.7.1.26). Catalysed by riboflavin kinase / FMN adenylyltransferase: ribF (AMK02_CH00870).
9. FMN <=> FAD. ATP + FMN <=> Diphosphate + FAD (R00161, EC 2.7.7.2). Catalysed by riboflavin kinase / FMN adenylyltransferase: ribF.

Methionine biosynthesis, aspartate => homoserine => methionine (module M00017, partly present):
1. L-Aspartate <=> 4-Phospho-L-aspartate. Reaction R00480 (lysC), as in step 1 of module M00016.
2. 4-Phospho-L-aspartate <=> L-Aspartate 4-semialdehyde. Reaction R02291 (asd), as in step 2 of module M00016.
3. L-Aspartate 4-semialdehyde <=> L-Homoserine. Reaction R01773 (hom), as in step 3 of module M00018. Alternatively: Reaction R01775 (hom), as in step 3 of module M00018.
4. L-Homoserine <=> O-Succinyl-L-homoserine. Succinyl-CoA + L-Homoserine <=> CoA + O-Succinyl-L-homoserine (R01777, EC 2.3.1.46). Catalysed by homoserine O-succinyltransferase/O-acetyltransferase: metA (AMK02_CH04159).
5. O-Succinyl-L-homoserine <=> L-Cystathionine. Reaction R03260. No gene is listed for this step.
6. From the product of step 3: L-Homoserine <=> O-Phospho-L-homoserine. Reaction R01771 (thrB), as in step 4 of module M00018.
7. O-Phospho-L-homoserine <=> L-Cystathionine. Reaction R13363. No gene is listed for this step.
8. L-Cystathionine <=> L-Homocysteine. L-Cystathionine + H2O <=> L-Homocysteine + Ammonia + Pyruvate (R01286, EC 4.4.1.13). Catalysed by cysteine-S-conjugate beta-lyase: metC (AMK02_CH01964); cysteine-S-conjugate beta-lyase: AMK02_CH02027.
9. L-Homocysteine <=> L-Methionine. 5-Methyltetrahydrofolate + L-Homocysteine <=> Tetrahydrofolate + L-Methionine (R00946, EC 2.1.1.13). Catalysed by 5-methyltetrahydrofolate--homocysteine methyltransferase: metH (AMK02_CH03003).

Pimeloyl-ACP biosynthesis, BioC-BioH pathway, malonyl-ACP => pimeloyl-ACP (module M00572, partly present):
1. Malonyl-[acyl-carrier protein] <=> Malonyl-[acp] methyl ester. Reaction R09543. No gene is listed for this step.
2. Malonyl-[acp] methyl ester <=> 3-Ketoglutaryl-[acp] methyl ester. Malonyl-[acp] methyl ester + Malonyl-[acyl-carrier protein] <=> 3-Ketoglutaryl-[acp] methyl ester + CO2 + Acyl-carrier protein (R10115, EC 2.3.1.179, 2.3.1.41). Catalysed by 3-oxoacyl-[acyl-carrier-protein] synthase I: fabB; 3-oxoacyl-[acyl-carrier-protein] synthase II: fabF-1, fabF-2, fabF-3, AMK02_CH02550.
3. 3-Ketoglutaryl-[acp] methyl ester <=> 3-Hydroxyglutaryl-[acp] methyl ester. 3-Ketoglutaryl-[acp] methyl ester + NADPH + H+ <=> 3-Hydroxyglutaryl-[acp] methyl ester + NADP+ (R10116, EC 1.1.1.100). Catalysed by 3-oxoacyl-[acyl-carrier protein] reductase: AMK02_CH01094, AMK02_CH01350, nodG, AMK02_CH03435, AMK02_CH03986, AMK02_PD00373, AMK02_PE00210.
4. 3-Hydroxyglutaryl-[acp] methyl ester <=> Enoylglutaryl-[acp] methyl ester. 3-Hydroxyglutaryl-[acp] methyl ester <=> Enoylglutaryl-[acp] methyl ester + H2O (R10117, EC 4.2.1.59). Catalysed by 3-hydroxyacyl-[acyl-carrier-protein] dehydratase: fabZ-1, fabZ-2, AMK02_CH02551.
5. Enoylglutaryl-[acp] methyl ester <=> Glutaryl-[acp] methyl ester. Enoylglutaryl-[acp] methyl ester + NADPH + H+ <=> Glutaryl-[acp] methyl ester + NADP+ (R10118, EC 1.3.1.10). Catalysed by enoyl-[acyl-carrier protein] reductase I: fabI-1, fabI-2.
6. Glutaryl-[acp] methyl ester <=> 3-Ketopimeloyl-[acp] methyl ester. Glutaryl-[acp] methyl ester + Malonyl-[acyl-carrier protein] <=> 3-Ketopimeloyl-[acp] methyl ester + CO2 + Acyl-carrier protein (R10119, EC 2.3.1.179, 2.3.1.41). Catalysed by 3-oxoacyl-[acyl-carrier-protein] synthase I: fabB; 3-oxoacyl-[acyl-carrier-protein] synthase II: fabF-1, fabF-2, fabF-3, AMK02_CH02550.
7. 3-Ketopimeloyl-[acp] methyl ester <=> 3-Hydroxypimeloyl-[acp] methyl ester. 3-Ketopimeloyl-[acp] methyl ester + NADPH + H+ <=> 3-Hydroxypimeloyl-[acp] methyl ester + NADP+ (R10120, EC 1.1.1.100). Catalysed by 3-oxoacyl-[acyl-carrier protein] reductase: AMK02_CH01094, AMK02_CH01350, nodG, AMK02_CH03435, AMK02_CH03986, AMK02_PD00373, AMK02_PE00210.
8. 3-Hydroxypimeloyl-[acp] methyl ester <=> Enoylpimeloyl-[acp] methyl ester. 3-Hydroxypimeloyl-[acp] methyl ester <=> Enoylpimeloyl-[acp] methyl ester + H2O (R10121, EC 4.2.1.59). Catalysed by 3-hydroxyacyl-[acyl-carrier-protein] dehydratase: fabZ-1, fabZ-2, AMK02_CH02551.
9. Enoylpimeloyl-[acp] methyl ester <=> Pimeloyl-[acyl-carrier protein] methyl ester. Enoylpimeloyl-[acp] methyl ester + NADPH + H+ <=> Pimeloyl-[acyl-carrier protein] methyl ester + NADP+ (R10122, EC 1.3.1.10). Catalysed by enoyl-[acyl-carrier protein] reductase I: fabI-1, fabI-2.
10. Pimeloyl-[acyl-carrier protein] methyl ester <=> Pimeloyl-[acyl-carrier protein]. Reaction R09725. No gene is listed for this step.

Leucine degradation, leucine => acetoacetate + acetyl-CoA (module M00036, partly present):
1. L-Leucine <=> 4-Methyl-2-oxopentanoate. L-Leucine + 2-Oxoglutarate <=> 4-Methyl-2-oxopentanoate + L-Glutamate (R01090, EC 2.6.1.42). Catalysed by branched-chain amino acid aminotransferase: AMK02_CH01234, ilvE.
2. 4-Methyl-2-oxopentanoate + Enzyme N6-(lipoyl)lysine => [Dihydrolipoyllysine-residue (2-methylpropanoyl)transferase] S-(3-methylbutanoyl)dihydrolipoyllysine. 4-Methyl-2-oxopentanoate + Thiamin diphosphate <=> 3-Methyl-1-hydroxybutyl-ThPP + CO2 (R07601, EC 1.2.4.4). Catalysed by 2-oxoisovalerate dehydrogenase E1 component subunit alpha: bkdA1 (AMK02_PB00087); 2-oxoisovalerate dehydrogenase E1 component subunit beta: bkdA2 (AMK02_PB00088). Then: 3-Methyl-1-hydroxybutyl-ThPP + Enzyme N6-(lipoyl)lysine <=> [Dihydrolipoyllysine-residue (2-methylpropanoyl)transferase] S-(3-methylbutanoyl)dihydrolipoyllysine + Thiamin diphosphate (R07602, EC 1.2.4.4). Catalysed by 2-oxoisovalerate dehydrogenase E1 component subunit alpha: bkdA1; 2-oxoisovalerate dehydrogenase E1 component subunit beta: bkdA2.
3. [Dihydrolipoyllysine-residue (2-methylpropanoyl)transferase] S-(3-methylbutanoyl)dihydrolipoyllysine <=> 3-Methylbutanoyl-CoA + Enzyme N6-(dihydrolipoyl)lysine. 3-Methylbutanoyl-CoA + Enzyme N6-(dihydrolipoyl)lysine <=> CoA + [Dihydrolipoyllysine-residue (2-methylpropanoyl)transferase] S-(3-methylbutanoyl)dihydrolipoyllysine (R04097, EC 2.3.1.168). Catalysed by 2-oxoisovalerate dehydrogenase E2 component (dihydrolipoyl transacylase): bkdB (AMK02_PB00089).
4. Enzyme N6-(dihydrolipoyl)lysine <=> Enzyme N6-(lipoyl)lysine. Reaction R07618 (lpdA, AMK02_CH04008, lpdV), as in step 6 of module M00009.
5. From the product of step 3: 3-Methylbutanoyl-CoA <=> 3-Methylcrotonyl-CoA. 3-Methylbutanoyl-CoA + FAD <=> 3-Methylcrotonyl-CoA + FADH2 (R04095, EC 1.3.8.4, 1.3.8.7). Catalysed by acyl-CoA dehydrogenase: AMK02_CH04170, AMK02_PB00198; isovaleryl-CoA dehydrogenase: ivd (AMK02_PB00082).
6. 3-Methylcrotonyl-CoA <=> 3-Methylglutaconyl-CoA. ATP + 3-Methylcrotonyl-CoA + HCO3- <=> ADP + Orthophosphate + 3-Methylglutaconyl-CoA (R04138, EC 6.4.1.4). Catalysed by 3-methylcrotonyl-CoA carboxylase alpha subunit: mccA (AMK02_PB00080); 3-methylcrotonyl-CoA carboxylase beta subunit: mccB (AMK02_PB00081).
7. 3-Methylglutaconyl-CoA <=> (S)-3-Hydroxy-3-methylglutaryl-CoA. Reaction R02085. No gene is listed for this step.
8. (S)-3-Hydroxy-3-methylglutaryl-CoA <=> Acetoacetate. Reaction R01360. No gene is listed for this step.

De novo pyrimidine biosynthesis, glutamine (+ PRPP) => UMP (module M00051, partly present):
1. L-Glutamine <=> Carbamoyl phosphate. 2 ATP + L-Glutamine + HCO3- + H2O <=> 2 ADP + Orthophosphate + L-Glutamate + Carbamoyl phosphate (R00575, EC 6.3.5.5). Catalysed by carbamoyl-phosphate synthase large subunit: carB (AMK02_CH03059); carbamoyl-phosphate synthase small subunit: carA (AMK02_CH03051).
2. Carbamoyl phosphate <=> N-Carbamoyl-L-aspartate. Carbamoyl phosphate + L-Aspartate <=> Orthophosphate + N-Carbamoyl-L-aspartate (R01397, EC 2.1.3.2). Catalysed by aspartate carbamoyltransferase catalytic subunit: pyrB (AMK02_CH01681).
3. N-Carbamoyl-L-aspartate <=> (S)-Dihydroorotate. (S)-Dihydroorotate + H2O <=> N-Carbamoyl-L-aspartate (R01993, EC 3.5.2.3). Catalysed by dihydroorotase: pyrC-1 (AMK02_CH00487), pyrC-2 (AMK02_CH01680), AMK02_PE00307.
4. (S)-Dihydroorotate <=> Orotate. (S)-Dihydroorotate + Quinone <=> Orotate + Hydroquinone (R01868, EC 1.3.5.2). Catalysed by dihydroorotate dehydrogenase: pyrD (AMK02_CH00571).
5. Orotate + 5-Phospho-alpha-D-ribose 1-diphosphate <=> Orotidine 5'-phosphate. Orotidine 5'-phosphate + Diphosphate <=> Orotate + 5-Phospho-alpha-D-ribose 1-diphosphate (R01870, EC 2.4.2.10). Catalysed by orotate phosphoribosyltransferase: pyrE (AMK02_CH00491).
6. Orotidine 5'-phosphate <=> UMP. Orotidine 5'-phosphate <=> UMP + CO2 (R00965, EC 4.1.1.23). Catalysed by orotidine-5'-phosphate decarboxylase: pyrF (AMK02_CH00328).

Ubiquinone biosynthesis, prokaryotes, chorismate (+ polyprenyl-PP) => ubiquinol (module M00117, partly present):
1. Chorismate <=> 4-Hydroxybenzoate. Reaction R01302. No gene is listed for this step.
2. 4-Hydroxybenzoate + all-trans-Polyprenyl diphosphate <=> 4-Hydroxy-3-polyprenylbenzoate. all-trans-Polyprenyl diphosphate + 4-Hydroxybenzoate <=> 4-Hydroxy-3-polyprenylbenzoate + Diphosphate (R05000, EC 2.5.1.39). Catalysed by 4-hydroxybenzoate polyprenyltransferase: AMK02_CH00934.
3. 4-Hydroxy-3-polyprenylbenzoate <=> 2-Polyprenylphenol. Reaction R04985. No gene is listed for this step.
4. 2-Polyprenylphenol <=> 2-Polyprenyl-6-hydroxyphenol. Reaction R08768. No gene is listed for this step.
5. 2-Polyprenyl-6-hydroxyphenol <=> 2-Polyprenyl-6-methoxyphenol. 2-Polyprenyl-6-hydroxyphenol + S-Adenosyl-L-methionine <=> 2-Polyprenyl-6-methoxyphenol + S-Adenosyl-L-homocysteine (R08769, EC 2.1.1.222). Catalysed by 2-polyprenyl-6-hydroxyphenyl methylase / 3-demethylubiquinone-9 3-methyltransferase: ubiG (AMK02_CH03866).
6. 2-Polyprenyl-6-methoxyphenol <=> 2-Methoxy-6-all-trans-polyprenyl-1,4-benzoquinol. 2-Polyprenyl-6-methoxyphenol + Oxygen <=> 2-Methoxy-6-all-trans-polyprenyl-1,4-benzoquinol + H2O (R12658, EC 1.14.13.-). Catalysed by 2-octaprenyl-6-methoxyphenol hydroxylase: AMK02_CH02056, AMK02_CH04100.
7. 2-Methoxy-6-all-trans-polyprenyl-1,4-benzoquinol <=> 5-Methoxy-2-methyl-3-(all-trans-polyprenyl)benzene-1,4-diol. S-Adenosyl-L-methionine + 2-Methoxy-6-all-trans-polyprenyl-1,4-benzoquinol <=> S-Adenosyl-L-homocysteine + 5-Methoxy-2-methyl-3-(all-trans-polyprenyl)benzene-1,4-diol (R09737, EC 2.1.1.201). Catalysed by demethylmenaquinone methyltransferase / 2-methoxy-6-polyprenyl-1,4-benzoquinol methylase: ubiE (AMK02_CH00368).
8. 5-Methoxy-2-methyl-3-(all-trans-polyprenyl)benzene-1,4-diol <=> 3-Demethylubiquinol. Reaction R12067. No gene is listed for this step.
9. 3-Demethylubiquinol <=> Ubiquinol. S-Adenosyl-L-methionine + 3-Demethylubiquinol <=> S-Adenosyl-L-homocysteine + Ubiquinol (R12657, EC 2.1.1.64). Catalysed by 2-polyprenyl-6-hydroxyphenyl methylase / 3-demethylubiquinone-9 3-methyltransferase: ubiG.

Pyridoxal phosphate biosynthesis, erythrose-4P => pyridoxal-P (module M00124, partly present):
1. D-Erythrose 4-phosphate <=> 4-Phospho-D-erythronate. Reaction R01825. No gene is listed for this step.
2. 4-Phospho-D-erythronate <=> 2-Oxo-3-hydroxy-4-phosphobutanoate. Reaction R04210. No gene is listed for this step.
3. 2-Oxo-3-hydroxy-4-phosphobutanoate <=> O-Phospho-4-hydroxy-L-threonine. O-Phospho-4-hydroxy-L-threonine + 2-Oxoglutarate <=> 2-Oxo-3-hydroxy-4-phosphobutanoate + L-Glutamate (R05085, EC 2.6.1.52). Catalysed by phosphoserine aminotransferase: serC.
4. O-Phospho-4-hydroxy-L-threonine <=> 2-Amino-3-oxo-4-phosphonooxybutyrate. O-Phospho-4-hydroxy-L-threonine + NAD+ <=> 2-Amino-3-oxo-4-phosphonooxybutyrate + NADH + H+ (R05681, EC 1.1.1.262). Catalysed by 4-hydroxythreonine-4-phosphate dehydrogenase: pdxA-1 (AMK02_CH01506).
5. 2-Amino-3-oxo-4-phosphonooxybutyrate <=> 3-Amino-2-oxopropyl phosphate. 2-Amino-3-oxo-4-phosphonooxybutyrate <=> 3-Amino-2-oxopropyl phosphate + CO2 (R07406, EC 1.1.1.262). Catalysed by 4-hydroxythreonine-4-phosphate dehydrogenase: pdxA-1.
6. 3-Amino-2-oxopropyl phosphate <=> Pyridoxine phosphate. 3-Amino-2-oxopropyl phosphate + 1-Deoxy-D-xylulose 5-phosphate <=> Pyridoxine phosphate + Orthophosphate + 2 H2O (R05838, EC 2.6.99.2). Catalysed by pyridoxine 5-phosphate synthase: pdxJ (AMK02_CH02860).
7. Pyridoxine phosphate <=> Pyridoxal phosphate. Pyridoxine phosphate + Oxygen <=> Hydrogen peroxide + Pyridoxal phosphate (R00278, EC 1.4.3.5). Catalysed by pyridoxamine 5'-phosphate oxidase: pdxH (AMK02_CH00984), AMK02_PD00008.

Betaine degradation, bacteria, betaine => pyruvate (module M00975, partly present):
1. Betaine <=> N,N-Dimethylglycine. Betaine + NADH + H+ + Oxygen <=> N,N-Dimethylglycine + NAD+ + Formaldehyde + H2O (R13016, EC 1.14.13.251). Catalysed by glycine betaine monooxygenase A: AMK02_CH00940, AMK02_PD00327; glycine betaine monooxygenase B: AMK02_PD00328.
2. N,N-Dimethylglycine <=> Sarcosine. Reaction R01564 or R01565 or R13028. No gene is listed for this step.
3. Sarcosine <=> Glycine. Sarcosine + H2O + Oxygen <=> Glycine + Formaldehyde + Hydrogen peroxide (R00610, EC 1.5.3.1). Catalysed by sarcosine oxidase, subunit alpha: soxA-1 (AMK02_CH03716); sarcosine oxidase, subunit beta: soxB-1 (AMK02_CH03718); sarcosine oxidase, subunit delta: soxD-1 (AMK02_CH03717); sarcosine oxidase, subunit gamma: soxG-1 (AMK02_CH03715). Alternatively: Sarcosine + Tetrahydrofolate + Oxygen <=> Glycine + 5,10-Methylenetetrahydrofolate + Hydrogen peroxide (R12967, EC 1.5.3.24). Catalysed by sarcosine oxidase, subunit alpha: soxA-1; sarcosine oxidase, subunit beta: soxB-1; sarcosine oxidase, subunit delta: soxD-1; sarcosine oxidase, subunit gamma: soxG-1.
4. Glycine <=> L-Serine. Reaction R00945 (glyA), as in step 1 of module M00140.
5. L-Serine <=> Pyruvate. L-Serine <=> Pyruvate + Ammonia (R00220, EC 4.3.1.17, 4.3.1.19). Catalysed by L-serine dehydratase: sdaA (AMK02_CH02283); threonine dehydratase: ilvA (AMK02_CH01814), AMK02_CH03650, eutB (AMK02_PD00142), tdcB (AMK02_PD00316); L-serine/L-threonine ammonia-lyase: AMK02_CH04228.

Thiamine biosynthesis, prokaryotes, AIR (+ DXP/glycine) => TMP/TPP (module M00895, partly present):
1. Sulfur-carrier protein <=> Adenylyl-[sulfur-carrier protein]. Reaction R07459. No gene is listed for this step.
2. Adenylyl-[sulfur-carrier protein] <=> Thiocarboxy-[sulfur-carrier protein]. Reaction R07461. No gene is listed for this step.
3. New starting compound: Glycine <=> Iminoglycine. Glycine + Oxygen <=> Iminoglycine + Hydrogen peroxide (R07463, EC 1.4.3.19). Catalysed by glycine oxidase: AMK02_CH03233, thiO (AMK02_PA00081).
4. 1-Deoxy-D-xylulose 5-phosphate + Iminoglycine + Thiocarboxy-[sulfur-carrier protein] <=> 2-[(2R,5Z)-2-Carboxy-4-methylthiazol-5(2H)-ylidene]ethyl phosphate. 1-Deoxy-D-xylulose 5-phosphate + Iminoglycine + Thiocarboxy-[sulfur-carrier protein] <=> 2-[(2R,5Z)-2-Carboxy-4-methylthiazol-5(2H)-ylidene]ethyl phosphate + Sulfur-carrier protein + 2 H2O (R10247, EC 2.8.1.10). Catalysed by thiazole synthase: thiG (AMK02_PA00079).
5. 2-[(2R,5Z)-2-Carboxy-4-methylthiazol-5(2H)-ylidene]ethyl phosphate <=> 2-(2-Carboxy-4-methylthiazol-5-yl)ethyl phosphate. Reaction R09977. No gene is listed for this step.
